One subsystem of filtered-Reactions.tbl (DriesClose/Validation-PaRMMoSaHN), a genome-scale metabolic model of an organism or community that the file does not name: 21 reactions and 6 genes.

1. L-Leucine:2-oxoglutarate aminotransferase, EC 2.6.1.42
   2-Oxoglutarate + L-Leucine <-> L-Glutamate + 4MOP  (cytosol)
   Genes: KMAKEL_03075

2. L-Valine:2-oxoglutarate aminotransferase, EC 2.6.1.42
   2-Oxoglutarate + L-Valine <-> L-Glutamate + 3-Methyl-2-oxobutanoate  (cytosol)
   Genes: KMAKEL_03075

3. L-Isoleucine:2-oxoglutarate aminotransferase, EC 2.6.1.42
   2-Oxoglutarate + L-Isoleucine <-> L-Glutamate + 3MOP  (cytosol)
   Genes: KMAKEL_03075

4. (R)-2,3-Dihydroxy-3-methylbutanoate:NADP+ oxidoreductase (isomerizing), EC 1.1.1.86, 1.1.1.89
   NADP + (2R)-2,3-dihydroxy-3-methylbutanoate <-> H+ + NADPH + (2S)-2-hydroxy-2-methyl-3-oxobutanoate  (cytosol)
   Genes: KMAKEL_00840

5. (S)-2-Acetolactate pyruvate-lyase (carboxylating), EC 2.2.1.6, 4.1.3.18
   TPP + (2S)-2-hydroxy-2-methyl-3-oxobutanoate <-> Pyruvate + 2-Hydroxyethyl-ThPP  (cytosol)
   Genes: KMAKEL_08775 or KMAKEL_13665 or KMAKEL_18095

6. pyruvate:pyruvate acetaldehydetransferase (decarboxylating), EC 2.2.1.6, 4.1.3.18
   2 Pyruvate + H+ -> CO2 + ALCTT  (cytosol)
   Genes: KMAKEL_08775 or KMAKEL_13665 or KMAKEL_18095

7. 2-Acetolactate pyruvate-lyase (carboxylating), EC 2.2.1.6, 4.1.3.18
   ALCTT + TPP <-> Pyruvate + 2-Hydroxyethyl-ThPP  (cytosol)
   Genes: KMAKEL_08775 or KMAKEL_13665 or KMAKEL_18095

8. pyruvate:thiamin diphosphate acetaldehydetransferase (decarboxylating), EC 2.2.1.6, 4.1.3.18
   Pyruvate + H+ + TPP -> CO2 + 2-Hydroxyethyl-ThPP  (cytosol)
   Genes: KMAKEL_08775 or KMAKEL_13665 or KMAKEL_18095

9. (S)-2-Aceto-2-hydroxybutanoate pyruvate-lyase (carboxylating), EC 2.2.1.6, 4.1.3.18
   2-Hydroxyethyl-ThPP + 2-Oxobutyrate <-> TPP + 2-Aceto-2-hydroxybutanoate  (cytosol)
   Genes: KMAKEL_08775 or KMAKEL_13665 or KMAKEL_18095

10. (S)-2-Aceto-2-hydroxybutanoate:NADP+ oxidoreductase (isomerizing), EC 1.1.1.86, 1.1.1.89
   2-Aceto-2-hydroxybutanoate <-> (R)-3-Hydroxy-3-methyl-2-oxopentanoate  (cytosol)
   Genes: KMAKEL_00840

11. (R)-2,3-Dihydroxy-3-methylpentanoate:NADP+ oxidoreductase (isomerizing), EC 1.1.1.86, 1.1.1.89
   NADP + 2,3-Dihydroxy-3-methylvalerate <-> H+ + NADPH + (R)-3-Hydroxy-3-methyl-2-oxopentanoate  (cytosol)
   Genes: KMAKEL_00840

12. ketol-acid reductoisomerase (2-Acetolactate), EC 1.1.1.86, 1.1.1.89
   H+ + NADPH + 2-Aceto-2-hydroxybutanoate <-> NADP + 2,3-Dihydroxy-3-methylvalerate  (cytosol)
   Genes: KMAKEL_00840

13. (R)-2,3-Dihydroxy-3-methylpentanoate hydro-lyase, EC 4.2.1.9
   2,3-Dihydroxy-3-methylvalerate -> H2O + 3MOP  (cytosol)
   Genes: KMAKEL_18090

14. dihydroxy-acid dehydratase (2,3-dihydroxy-3-methylpentanoate), EC 4.2.1.9
   2,3-Dihydroxy-3-methylvalerate -> H2O + (R)-2-Oxo-3-methylpentanoate  (cytosol)
   Genes: KMAKEL_18090

15. pyruvate:2-oxobutanoate acetaldehydetransferase (decarboxylating), EC 2.2.1.6, 4.1.3.18
   Pyruvate + H+ + 2-Oxobutyrate -> CO2 + 2-Aceto-2-hydroxybutanoate  (cytosol)
   Genes: KMAKEL_08775 or KMAKEL_13665 or KMAKEL_18095

16. pyruvate:pyruvate acetaldehydetransferase (decarboxylating), EC 2.2.1.6, 4.1.3.18
   2 Pyruvate + H+ -> CO2 + (2S)-2-hydroxy-2-methyl-3-oxobutanoate  (cytosol)
   Genes: KMAKEL_08775 or KMAKEL_13665 or KMAKEL_18095

17. (S)-2-Acetolactate methylmutase, EC 1.1.1.86, 1.1.1.89
   (2S)-2-hydroxy-2-methyl-3-oxobutanoate <-> 2-Oxo-3-hydroxyisovalerate  (cytosol)
   Genes: KMAKEL_00840

18. (R)-2,3-Dihydroxy-3-methylbutanoate:NADP+ oxidoreductase (isomerizing), EC 1.1.1.86, 1.1.1.89
   NADP + 2,3-Dihydroxy-isovalerate <-> H+ + NADPH + 2-Oxo-3-hydroxyisovalerate  (cytosol)
   Genes: KMAKEL_00840

19. 2,3-Dihydroxy-3-methylbutanoate:NADP+ oxidoreductase (isomerizing), EC 1.1.1.86, 1.1.1.89
   ALCTT + H+ + NADPH -> NADP + 2,3-Dihydroxy-isovalerate  (cytosol)
   Genes: KMAKEL_00840

20. 2,3-Dihydroxy-3-methylbutanoate hydro-lyase, EC 4.2.1.9
   2,3-Dihydroxy-isovalerate -> H2O + 3-Methyl-2-oxobutanoate  (cytosol)
   Genes: KMAKEL_18090

21. (R)-2,3-Dihydroxy-3-methylbutanoate hydro-lyase, EC 4.2.1.9
   (2R)-2,3-dihydroxy-3-methylbutanoate -> H2O + 3-Methyl-2-oxobutanoate  (cytosol)
   Genes: KMAKEL_18090

Subsystem: L-valine biosynthesis